Cyanoamino acid metabolism in Chlamydophila psittaci (strain ATCC VR-125 / 6BC)
Subsystem of Path2Models BMID000000142074, a genome-scale metabolic model of Chlamydophila psittaci (strain ATCC VR-125 / 6BC). It holds 1 reaction and 2 genes.
The model assigns no subsystems; reactions are grouped by the KEGG pathway of their KEGG reaction, so a group may be only a fragment of its pathway. Arrows are two-way because the pipeline did not curate directions.

reaction | equation | compartment | EC | gene rule | PMID
MNXR2619_i: 5,10-Methylenetetrahydrofolate:glycine hydroxymethyltransferase | (6R)-5,10-methylenetetrahydrofolate + H2O + glycine ⇌ L-serine + (6S)-5,6,7,8-tetrahydrofolate | intracellular | 2.1.2.1 | G5O_RS06310 or MetaCyc_GC1A_268_MONOMER | -